Various types of N-glycan biosynthesis in Metallosphaera sedula (strain ATCC 51363 / DSM 5348)
Subsystem of Path2Models BMID000000141490, a genome-scale metabolic model of Metallosphaera sedula (strain ATCC 51363 / DSM 5348). It holds 1 reaction and 1 gene.
The model assigns no subsystems; reactions are grouped by the KEGG pathway of their KEGG reaction, so a group may be only a fragment of its pathway. Arrows are two-way because the pipeline did not curate directions.

reaction | equation | compartment | EC | gene rule | PMID
MNXR36248_i: R05976_c | Dolichyl diphosphate + MNXM9288 ⇌ Protein asparagine + MNXM9308 | intracellular | 2.4.99.18 | MSED_RS09225 [Msed_1805] | -